Alginate biosynthesis in an organism or community that the file does not name
Subsystem of SRR9205686.asm1 (Gibbons-Lab/2021_microbiome_course_data), a genome-scale metabolic model of an organism or community that the file does not name. It holds 4 reactions and 2 genes.
The model file names no subsystems; reactions are grouped by the subsystem or pathway that their identifiers have in BiGG, VMH, KEGG or MetaCyc, so a group may be only a fragment of its pathway.

1. GDP mannose 6 dehydrogenase (GDPMANNDH)
   GDP-D-mannose + H2O + 2 NAD+ => GDP D mannuronate + 3 H+ + 2 NADH  (cytosol)
   Genes: k141_79_18

2. Prealginate biosynthesis from KT2440 (PALGSKT)
   5 GDP D mannuronate [cytosol] + H2O [cytosol] => 5 GDP [cytosol] + 5 H+ [periplasm] + Prealginate KT2440 beta 1 4 linked copolymers of beta D mannuronic acid 5 units [periplasm]

3. O Acetylation of Alginate  5 units   acetyl coa dependent (ALGAC5)
   5 Acetyl-CoA [cytosol] + Prealginate KT2440 beta 1 4 linked copolymers of beta D mannuronic acid 5 units [periplasm] => Alginate 5 units of D mannuronate completelly acetylated [periplasm] + 5 CoA [cytosol]
   Genes: k141_75_107

4. Alginate secretion  AlgE dependent (ALGSex6)
   Alginate 5 units of D mannuronate completelly acetylated [periplasm] => Alginate 5 units of D mannuronate completelly acetylated [extracellular space]

Genes: k141_75_107, k141_79_18